beta-Alanine metabolism in Methylobacterium populi (strain ATCC BAA-705 / NCIMB 13946 / BJ001)
Subsystem of Path2Models BMID000000140864, a genome-scale metabolic model of Methylobacterium populi (strain ATCC BAA-705 / NCIMB 13946 / BJ001). It holds 7 reactions and 10 genes.
The model assigns no subsystems; reactions are grouped by the KEGG pathway of their KEGG reaction, so a group may be only a fragment of its pathway. Arrows are two-way because the pipeline did not curate directions.

reaction | equation | compartment | EC | gene rule | PMID
4-aminobutanal:NAD+ 1-oxidoreductase | H2O + 4-ammoniobutanal + NAD(+) <=> 2 H(+) + NADH(2-) + 4-aminobutanoate | intracellular | 1.2.1.-, 1.2.1.19, 1.2.1.3 | MPOP_RS06255 or adh | -
3-Oxopropanoate:NAD+ oxidoreductase (decarboxylating, CoA-acetylating) | CoA + 3-oxopropanoate + NAD(+) <=> NADH(2-) + CO(2) + acetyl-CoA(4-) | intracellular | 1.2.1.-, 1.2.1.18, 1.2.1.27 | MPOP_RS20860 or MetaCyc_GHMI_4274_MONOMER | -
malonyl-CoA carboxy-lyase (acetyl-CoA-forming) | H(+) + malonyl-CoA(5-) <=> CO(2) + acetyl-CoA(4-) | intracellular | 4.1.1.9 | MPOP_RS26035 | -
3-Oxopropanoate:NADP+ oxidoreductase (decarboxylating, CoA-acetylating) | CO(2) + acetyl-CoA(4-) + NADPH <=> CoA + 3-oxopropanoate + NADP(+) | intracellular | 1.2.1.-, 1.2.1.18 | MPOP_RS20860 | -
3-aminopropanal:NAD+ oxidoreductase | H2O + 3-ammoniopropanal + NAD(+) <=> 2 H(+) + NADH(2-) + beta-alanine zwitterion | intracellular | 1.2.1.-, 1.2.1.19, 1.2.1.3, 1.2.1.5, 1.2.1.8 | MPOP_RS06255 or adh | -
(R)-Pantoate:beta-alanine ligase (AMP-forming) | H(+) + diphosphate(3-) + AMP + (R)-pantothenate <=> beta-alanine zwitterion + ATP + (R)-pantoate | intracellular | 6.3.2.1 | panC or MetaCyc_GHMI_2242_MONOMER | -
3-Hydroxypropionyl-CoA hydro-lyase | H2O + acryloyl-CoA(4-) <=> 3-hydroxypropanoyl-CoA(4-) | intracellular | 4.2.1.116, 4.2.1.17 | MPOP_RS06380 or MPOP_RS17100 or MPOP_RS23505 | -

Genes: MPOP_RS06255, adh, MPOP_RS06380, MPOP_RS17100, MPOP_RS23505, MPOP_RS26035, MPOP_RS20860, MetaCyc_GHMI_4274_MONOMER, panC, MetaCyc_GHMI_2242_MONOMER